Amino sugar and nucleotide sugar metabolism in Lacticaseibacillus rhamnosus
Subsystem of Lactobacillus rhamnosus LR231 (Tjmoutinho/Lactobacillus), a genome-scale metabolic model of Lacticaseibacillus rhamnosus. It holds 13 reactions and 15 genes.
The model file names no subsystems; reactions are grouped by the subsystem or pathway that their identifiers have in BiGG, VMH, KEGG or MetaCyc, so a group may be only a fragment of its pathway.

- ATP + L-Arabinose <=> ADP + H+ + beta-L-Arabinose 1-phosphate in the cytosol. ATP:L-arabinose 1-phosphotransferase (EC 2.7.1.46), encoded by 1408205_._4_._peg_._2374.
- N-Acetyl-D-glucosamine 6-phosphate <=> N-Acetyl-D-glucosamine1-phosphate in the cytosol. N-Acetyl-D-glucosamine 1-phosphate 1,6-phosphomutase (EC 5.4.2.3), encoded by 1408205_._4_._peg_._2070 or 1408205_._4_._peg_._281.
- UTP + N-Acetyl-D-glucosamine1-phosphate <=> PPi + UDP-N-acetylglucosamine in the cytosol. UTP:N-acetyl-alpha-D-glucosamine-1-phosphate uridylyltransferase (EC 2.7.7.23), encoded by (1408205_._4_._peg_._2277 and 1408205_._4_._peg_._2277) or 1408205_._4_._peg_._1766.
- UDP-N-acetylglucosamine <=> UDP-N-acetyl-D-galactosamine in the cytosol. UDP-N-acetyl-D-glucosamine 4-epimerase (EC 5.1.3.2, 5.1.3.7), encoded by 1408205_._4_._peg_._532.
- UDP-N-acetylglucosamine + Phosphoenolpyruvate <=> Phosphate + UDP-N-acetylglucosamine enolpyruvate in the cytosol. Phosphoenolpyruvate:UDP-N-acetyl-D-glucosamine 1-carboxyvinyl-transferase (EC 2.5.1.7), encoded by 1408205_._4_._peg_._2257.
- NADP + UDP-MurNAc <=> NADPH + H+ + UDP-N-acetylglucosamine enolpyruvate in the cytosol. UDP-N-acetylmuramate:NADP+ oxidoreductase (EC 1.1.1.158, 1.3.1.98), encoded by 1408205_._4_._peg_._842.
- UDP-N-acetylglucosamine => UDP-N-acetyl-D-mannosamine in the cytosol. UDP-N-acetyl-D-glucosamine 2-epimerase (EC 5.1.3.14), no gene assigned.
- H2O + N-Acetyl-D-glucosamine 6-phosphate <=> Acetate + D-Glucosamine phosphate in the cytosol. N-Acetyl-D-glucosamine-6-phosphate amidohydrolase (EC 3.5.1.25), encoded by 1408205_._4_._peg_._1630 or 1408205_._4_._peg_._298.
- H2O + D-Glucosamine phosphate => NH3 + D-fructose-6-phosphate in the cytosol. D-glucosamine-6-phosphate aminohydrolase (ketol isomerizing) (EC 3.5.99.6), encoded by 1408205_._4_._peg_._2575.
- D-Glucosamine1-phosphate <=> D-Glucosamine phosphate in the cytosol. D-Glucosamine 1-phosphate 1,6-phosphomutase (EC 5.4.2.10), encoded by 1408205_._4_._peg_._790 or 1408205_._4_._peg_._856.
- UDP-glucose <=> H2O + UDP-4-oxo-6-deoxy-D-glucose in the cytosol. UDP-glucose 4,6-hydro-lyase (UDP-4-dehydro-6-deoxy-D-glucose-forming) (EC 4.2.1.76), encoded by 1408205_._4_._peg_._45.
- Acetyl-CoA + D-Glucosamine1-phosphate => CoA + H+ + N-Acetyl-D-glucosamine1-phosphate in the cytosol. Acetyl-CoA:D-glucosamine-1-phosphate N-acetyltransferase (EC 2.3.1.157), encoded by 1408205_._4_._peg_._2277 and 1408205_._4_._peg_._2277.
- ATP + D-Galacturonate <=> ADP + H+ + D-Galacturonate 1-phosphate in the cytosol. ATP:D-galacturonate 1-phosphotransferase (EC 2.7.1.44), encoded by 1408205_._4_._peg_._1487.

Genes: 1408205_._4_._peg_._2374, 1408205_._4_._peg_._532, 1408205_._4_._peg_._2070, 1408205_._4_._peg_._281, 1408205_._4_._peg_._1630, 1408205_._4_._peg_._298, 1408205_._4_._peg_._2575, 1408205_._4_._peg_._45, 1408205_._4_._peg_._842, 1408205_._4_._peg_._2257, 1408205_._4_._peg_._2277, 1408205_._4_._peg_._1487, 1408205_._4_._peg_._790, 1408205_._4_._peg_._856, 1408205_._4_._peg_._1766